Phenylalanine, tyrosine and tryptophan biosynthesis - Mycobacterium canettii CIPT 140010059
KEGG pathway mce00400
Organism: Mycobacterium canettii CIPT 140010059 (Prokaryotes > Bacteria > Actinomycetota > Mycobacterium)
Genes are placed on KEGG's reference pathway by orthology. The organism may not use every step.
Only part of this genome's gene assignments is listed here.
Class: Metabolism > Amino acid metabolism

Shikimate pathway, phosphoenolpyruvate + erythrose-4P => chorismate (module M00022, partly present)
Step 1: Phosphoenolpyruvate + D-Erythrose 4-phosphate => 2-Dehydro-3-deoxy-D-arabino-heptonate 7-phosphate. Phosphoenolpyruvate + D-Erythrose 4-phosphate + H2O <=> 2-Dehydro-3-deoxy-D-arabino-heptonate 7-phosphate + Orthophosphate (R01826, EC 2.5.1.54). Catalysed by 3-deoxy-7-phosphoheptulonate synthase: aroG (MCAN_22001).
Step 2: 2-Dehydro-3-deoxy-D-arabino-heptonate 7-phosphate => 3-Dehydroquinate. 2-Dehydro-3-deoxy-D-arabino-heptonate 7-phosphate <=> 3-Dehydroquinate + Orthophosphate (R03083, EC 4.2.3.4). Catalysed by 3-dehydroquinate synthase: aroB (MCAN_25791).
Step 3: 3-Dehydroquinate <=> 3-Dehydroshikimate. 3-Dehydroquinate <=> 3-Dehydroshikimate + H2O (R03084, EC 4.2.1.10). Catalysed by 3-dehydroquinate dehydratase II: aroD (MCAN_25781).
Step 4: 3-Dehydroshikimate <=> Shikimate. Reaction R02413.
Step 5: Shikimate => Shikimate 3-phosphate. ATP + Shikimate <=> ADP + Shikimate 3-phosphate (R02412, EC 2.7.1.71). Catalysed by shikimate kinase: aroK (MCAN_25801).
Step 6: Shikimate 3-phosphate <=> 5-O-(1-Carboxyvinyl)-3-phosphoshikimate. Phosphoenolpyruvate + Shikimate 3-phosphate <=> Orthophosphate + 5-O-(1-Carboxyvinyl)-3-phosphoshikimate (R03460, EC 2.5.1.19). Catalysed by 3-phosphoshikimate 1-carboxyvinyltransferase: aroA (MCAN_32461).
Step 7: 5-O-(1-Carboxyvinyl)-3-phosphoshikimate => Chorismate. 5-O-(1-Carboxyvinyl)-3-phosphoshikimate <=> Chorismate + Orthophosphate (R01714, EC 4.2.3.5). Catalysed by chorismate synthase: aroF (MCAN_25811).

Tryptophan biosynthesis, chorismate => tryptophan (module M00023, partly present)
Step 1: Chorismate => Anthranilate. Chorismate + Ammonia <=> Anthranilate + Pyruvate + H2O (R00985, EC 4.1.3.27). Catalysed by anthranilate synthase component I: trpE (mcan_16171). Alternatively: Chorismate + L-Glutamine <=> Anthranilate + Pyruvate + L-Glutamate (R00986, EC 4.1.3.27). Catalysed by anthranilate synthase component I: trpE.
Step 2: Anthranilate <=> N-(5-Phospho-D-ribosyl)anthranilate. N-(5-Phospho-D-ribosyl)anthranilate + Diphosphate <=> Anthranilate + 5-Phospho-alpha-D-ribose 1-diphosphate (R01073, EC 2.4.2.18). Catalysed by anthranilate phosphoribosyltransferase: trpD (MCAN_22141).
Step 3: N-(5-Phospho-D-ribosyl)anthranilate <=> 1-(2-Carboxyphenylamino)-1-deoxy-D-ribulose 5-phosphate (R03509, EC 5.3.1.24). Catalysed by phosphoribosyl isomerase A: hisA (MCAN_16111).
Step 4: 1-(2-Carboxyphenylamino)-1-deoxy-D-ribulose 5-phosphate <=> Indoleglycerol phosphate. 1-(2-Carboxyphenylamino)-1-deoxy-D-ribulose 5-phosphate <=> Indoleglycerol phosphate + CO2 + H2O (R03508, EC 4.1.1.48). Catalysed by indole-3-glycerol phosphate synthase: trpC (MCAN_16191).
Step 5: Indoleglycerol phosphate <=> L-Tryptophan. L-Serine + Indoleglycerol phosphate <=> L-Tryptophan + D-Glyceraldehyde 3-phosphate + H2O (R02722, EC 4.2.1.20). Catalysed by tryptophan synthase alpha chain: trpA (MCAN_16211); tryptophan synthase beta chain: trpB (MCAN_16201).

Phenylalanine biosynthesis, chorismate => phenylpyruvate => phenylalanine (module M00024, partly present)
Step 1: Chorismate <=> Prephenate (R01715, EC 5.4.99.5). Catalysed by chorismate mutase: MCAN_09521, MCAN_19001.
Step 2: Prephenate => Phenylpyruvate. Prephenate <=> Phenylpyruvate + H2O + CO2 (R01373, EC 4.2.1.51). Catalysed by prephenate dehydratase: pheA (MCAN_38571).
Step 3: Phenylpyruvate <=> L-Phenylalanine. L-Phenylalanine + 2-Oxoglutarate <=> Phenylpyruvate + L-Glutamate (R00694, EC 2.6.1.9). Catalysed by histidinol-phosphate aminotransferase: hisC1 (MCAN_16081), cobC (MCAN_22541), hisC2 (MCAN_37921).

Tyrosine biosynthesis, chorismate => HPP => tyrosine (module M00025, partly present)
Step 1: Chorismate <=> Prephenate. Reaction R01715 (MCAN_09521, MCAN_19001), as in step 1 of module M00024.
Step 2: Prephenate <=> 3-(4-Hydroxyphenyl)pyruvate. Prephenate + NAD+ <=> 3-(4-Hydroxyphenyl)pyruvate + CO2 + NADH + H+ (R01728, EC 1.3.1.12). Catalysed by prephenate dehydrogenase: tyrA (MCAN_37741).
Step 3: 3-(4-Hydroxyphenyl)pyruvate <=> L-Tyrosine. L-Tyrosine + 2-Oxoglutarate <=> 3-(4-Hydroxyphenyl)pyruvate + L-Glutamate (R00734, EC 2.6.1.9). Catalysed by histidinol-phosphate aminotransferase: hisC1, cobC, hisC2.

Further reactions
L-Arogenate => L-Phenylalanine. L-Arogenate <=> L-Phenylalanine + H2O + CO2 (R00691, EC 4.2.1.51). Catalysed by prephenate dehydratase: pheA.
Indoleglycerol phosphate <=> Indole. Indoleglycerol phosphate <=> Indole + D-Glyceraldehyde 3-phosphate (R02340, EC 4.2.1.20). Catalysed by tryptophan synthase alpha chain: trpA; tryptophan synthase beta chain: trpB.
Indole => L-Tryptophan. L-Serine + Indole <=> L-Tryptophan + H2O (R00674, EC 4.2.1.20). Catalysed by tryptophan synthase alpha chain: trpA; tryptophan synthase beta chain: trpB.
